One subsystem of AGORA2 Bacillus cereus MSX D12, a genome-scale metabolic model of Bacillus cereus MSX D12, version 2.01: 13 reactions and 24 genes.

reaction | equation | compartment | EC | gene rule | PMID
Acetyl-CoA:acetoacetyl-CoA transferase, reversible | Acetoacetyl-CoA + Acetate <=> Acetoacetate + Acetyl-CoA | cytosol | 2.8.3.8 | II9_RS16440 and II9_RS16435 | -
(R)-3-Hydroxybutanoate:NAD+ oxidoreductase | (R)-3-hydroxybutyrate + NAD+ <=> Acetoacetate + H+ + NADH | cytosol | 1.1.1.30 | II9_RS07870 or WP_000258438.1 | -
acetoin dehydrogenase complex | (R)-Acetoin + CoA + NAD+ <=> Acetaldehyde + Acetyl-CoA + H+ + NADH | cytosol | 2.3.1.190 | II9_RS14370 and II9_RS14365 and II9_RS14375 and II9_RS14380 | -
Acetyl-CoA:butyrate-CoA transferase, reversible | Acetate + Butanoyl-CoA <=> Acetyl-CoA + Butyrate | cytosol | 2.8.3.8 | II9_RS16440 and II9_RS16435 | -
Butyrate kinase, reversible | ATP + Butyrate <=> ADP + Butanoyl phosphate | cytosol | 2.7.2.7 | WP_000115774.1 or II9_RS07140 | -
acetolactate decarboxylase | (S)-2-Acetolactate + H+ => (R)-Acetoin + CO2 | cytosol | 4.1.1.5 | II9_RS22935 or WP_000215014.1 | -
R R butanediol dehydrogenase | R R 2 3 Butanediol + NAD+ <=> (R)-Acetoin + H+ + NADH | cytosol | 1.1.1.4 | II9_RS24065 | -
Glutaconyl-1-CoA carboxy-lyase | Glutaconoyl-CoA <=> crotonoyl-CoA(4-) + CO2 | cytosol | - | WP_033670814.1 | -
acyl-CoA dehydrogenase (butanoyl-CoA) | crotonoyl-CoA(4-) + H+ + NADH <=> Butanoyl-CoA + NAD+ | cytosol | 1.3.8.1 | II9_RS16205 or II9_RS01225 or II9_RS12805 or II9_RS02815 or II9_RS01230 | -
acyl-CoA dehydrogenase (butanoyl-CoA) | Butanoyl-CoA + FAD => crotonoyl-CoA(4-) + FADH2 | cytosol | - | II9_RS15435 | -
Hydroxymethylglutaryl-CoA lyase | Hydroxymethylglutaryl-CoA => Acetoacetate + Acetyl-CoA | cytosol | 4.1.3.4 | WP_000775427.1 or II9_RS15420 | -
acetoacetyl-CoA reductase reversible | Acetoacetyl-CoA + H+ + NADPH => (S)-3-hydroxybutanoyl-CoA(4-) + NADP+ | cytosol | - | (II9_RS01220 or WP_000538858.1) or (II9_RS01220 or WP_000538858.1) | -
(S,S)-Butane-2,3-diol:NAD+ oxidoreductase | (S,S)-2,3-Butanediol + NAD+ <=> (S)-Acetoin + H+ + NADH | cytosol | 1.1.1.76 | II9_RS24065 | -

Genes: II9_RS16440, II9_RS16435, II9_RS22935, WP_000215014.1, II9_RS16205, II9_RS01225, II9_RS12805, II9_RS02815, II9_RS01230, II9_RS15435, II9_RS14370, II9_RS14365, II9_RS14375, II9_RS14380, II9_RS07870, WP_000258438.1, II9_RS24065, WP_000115774.1, II9_RS07140, WP_033670814.1, WP_000775427.1, II9_RS15420, II9_RS01220, WP_000538858.1

Subsystem: Butanoate metabolism